One subsystem of Path2Models BMID000000140715, a genome-scale metabolic model of Mobiluncus curtisii (strain ATCC 43063 / DSM 2711 / V125): 15 reactions and 21 genes.
The model assigns no subsystems; reactions are grouped by the KEGG pathway of their KEGG reaction, so a group may be only a fragment of its pathway. Arrows are two-way because the pipeline did not curate directions.

reaction | equation | compartment | EC | gene rule | PMID
D-fructose-1,6-bisphosphate D-glyceraldehyde-3-phosphate-lyase (glycerone-phosphate-forming) | D-fructofuranose 1,6-bisphosphate(4-) ⇌ D-glyceraldehyde 3-phosphate + glycerone phosphate | intracellular | 4.1.2.13 | fbaA or HMPREF0573_RS04745 or MetaCyc_GH17_556_MONOMER or MetaCyc_GH17_998_MONOMER | -
D-glyceraldehyde-3-phosphate aldose-ketose-isomerase | glycerone phosphate ⇌ D-glyceraldehyde 3-phosphate | intracellular | 5.3.1.1 | tpiA or MetaCyc_GH17_1659_MONOMER | -
D-Fructose 1-phosphate D-glyceraldehyde-3-phosphate-lyase | D-glyceraldehyde + glycerone phosphate ⇌ D-fructofuranose 1-phosphate(2-) | intracellular | 4.1.2.13 | fbaA or HMPREF0573_RS04745 or MetaCyc_GH17_556_MONOMER or MetaCyc_GH17_998_MONOMER | -
ATP:D-fructose-1-phosphate 6-phosphotransferase | H(+) + D-fructofuranose 1,6-bisphosphate(4-) + ADP ⇌ ATP + D-fructofuranose 1-phosphate(2-) | intracellular | 2.7.1.56 | HMPREF0573_RS04750 | -
ATP:D-fructose-6-phosphate 1-phosphotransferase | H(+) + D-fructofuranose 1,6-bisphosphate(4-) + ADP ⇌ ATP + beta-D-fructofuranose 6-phosphate(2-) | intracellular | 2.7.1.11 | HMPREF0573_RS01315 or MetaCyc_GH17_280_MONOMER or MetaCyc_GH17_999_MONOMER | -
ATP:D-fructose 6-phosphotransferase | H(+) + ADP + beta-D-fructofuranose 6-phosphate(2-) ⇌ beta-D-fructofuranose + ATP | intracellular | 2.7.1.1, 2.7.1.4 | HMPREF0573_RS07360 | -
alpha-D-Glucose aldose-ketose-isomerase | alpha-D-glucose ⇌ beta-D-fructofuranose | intracellular | 5.3.1.5 | xylA | -
D-mannose-6-phosphate aldose-ketose-isomerase | beta-D-fructofuranose 6-phosphate(2-) ⇌ D-mannopyranose 6-phosphate(2-) | intracellular | 5.3.1.8 | manA or MetaCyc_GH17_1113_MONOMER | -
D-mannose 6-phosphate 1,6-phosphomutase | alpha-D-mannose 1-phosphate(2-) ⇌ D-mannopyranose 6-phosphate(2-) | intracellular | 5.4.2.8 | MetaCyc_GH17_303_MONOMER | -
diphosphate:D-fructose-6-phosphate 1-phosphotransferase | H(+) + D-fructofuranose 1,6-bisphosphate(4-) + phosphate ⇌ diphosphate(3-) + beta-D-fructofuranose 6-phosphate(2-) | intracellular | 2.7.1.90 | HMPREF0573_RS08795 or HMPREF0573_RS01315 or MetaCyc_GH17_1855_MONOMER | -
D-Fructose-1,6-bisphosphate 1-phosphohydrolase | H2O + D-fructofuranose 1,6-bisphosphate(4-) ⇌ beta-D-fructofuranose 6-phosphate(2-) + phosphate | intracellular | 3.1.3.11 | HMPREF0573_RS01315 or MetaCyc_GH17_651_MONOMER | -
GTP:alpha-D-mannose-1-phosphate guanylyltransferase | H(+) + GTP + alpha-D-mannose 1-phosphate(2-) ⇌ diphosphate(3-) + GDP-alpha-D-mannose | intracellular | 2.7.7.13 | HMPREF0573_RS00830 or MetaCyc_GH17_174_MONOMER | -
GDP:D-mannose-1-phosphate guanylyltransferase | H(+) + GDP-alpha-D-mannose + phosphate ⇌ H(+) + GDP(2-) + alpha-D-mannose 1-phosphate(2-) | intracellular | 2.7.7.22 | HMPREF0573_RS00830 or MetaCyc_GH17_174_MONOMER | -
GDP-D-mannose:NAD+ 6-oxidoreductase | H2O + 2 NAD(+) + GDP-alpha-D-mannose ⇌ 3 H(+) + 2 NADH(2-) + GDP-D-mannuronate | intracellular | 1.1.1.132 | MetaCyc_GH17_1086_MONOMER | -
R02438 | L-rhamnofuranose ⇌ L-rhamnopyranose | intracellular | - | - | -

Subsystem: Fructose and mannose metabolism